# Cardiolipin Biosynthesis CL(a-13:0/i-13:0/a-15:0/a-25:0)[rac] (PW386753)

Organism: Homo sapiens
Category: Metabolic

## Reactions among these elements
1. Dihydroxyacetone phosphate + NADH => Glycerol 3-phosphate + NAD; catalyst: Glycerol-3-phosphate dehydrogenase [NAD(+)], cytoplasmic (GPD1)
2. Anteisotridecanoyl-CoA + Glycerol 3-phosphate => Coenzyme A + LysoPA(a-13:0/0:0); catalyst: Glycerol-3-phosphate acyltransferase (GPAM)
3. LysoPA(a-13:0/0:0) + Isotridecanoyl-CoA => PA(a-13:0/i-13:0) + Coenzyme A; catalyst: 1-Acyl-sn-glycerol-3-phosphate acyltransferase epsilon (AGPAT5)
4. Cytidine triphosphate + PA(a-13:0/i-13:0) => Pyrophosphate + CDP-DG(a-13:0/i-13:0); catalyst: Phosphatidate cytidylyltransferase 2 (CDS2)
5. CDP-DG(a-13:0/i-13:0) + Glycerol 3-phosphate => PGP(a-13:0/i-13:0) + Cytidine monophosphate; catalyst: CDP-diacylglycerol--glycerol-3-phosphate 3-phosphatidyltransferase, mitochondrial (PGS1)

## Proteins
Glycerol-3-phosphate dehydrogenase [NAD(+)], cytoplasmic (GPD1, P21695); 1-Acyl-sn-glycerol-3-phosphate acyltransferase epsilon (AGPAT5, Q9NUQ2); Phosphatidate cytidylyltransferase 2 (CDS2, O95674); CDP-diacylglycerol--glycerol-3-phosphate 3-phosphatidyltransferase, mitochondrial (PGS1, Q32NB8); Phosphatidylglycerophosphatase and protein-tyrosine phosphatase 1 (PTPMT1, Q8WUK0); Cardiolipin synthase (CRLS1, Q9UJA2); Glycerol-3-phosphate acyltransferase

## Genes in the diagram
GPAM

## Metabolites
Anteisotridecanoyl-CoA; CDP-DG(a-13:0/i-13:0); CDP-DG(a-15:0/a-25:0); Coenzyme A; Cytidine monophosphate; Cytidine triphosphate; Dihydroxyacetone phosphate; Glycerol 3-phosphate; Hydrogen Ion; Isotridecanoyl-CoA; LysoPA(a-13:0/0:0); NAD; NADH; PA(a-13:0/i-13:0); PG(16:0/16:0); PGP(a-13:0/i-13:0); Phosphate; Pyrophosphate; Water

## Summary
Cardiolipin (CL) is an important component of the inner mitochondrial membrane where it constitutes about 20% of the total lipid composition. It is essential for the optimal function of numerous enzymes that are involved in mitochondrial energy metabolism (Wikipedia). Cardiolipin biosynthesis occurs mainly in the mitochondria, but there also exists an alternative synthesis route for CDP-diacylglycerol that takes place in the endoplasmic reticulum. This second route may supplement this pathway. All membrane-localized enzymes are coloured dark green in the image. First, dihydroxyacetone phosphate (or glycerone phosphate) from glycolysis is used by the cytosolic enzyme glycerol-3-phosphate dehydrogenase [NAD(+)] to synthesize sn-glycerol 3-phosphate. Second, the mitochondrial outer membrane enzyme glycerol-3-phosphate acyltransferase esterifies an acyl-group to the sn-1 position of sn-glycerol 3-phosphate to form 1-acyl-sn-glycerol 3-phosphate (lysophosphatidic acid or LPA). Third, the enzyme 1-acyl-sn-glycerol-3-phosphate acyltransferase converts LPA into phosphatidic acid (PA or 1,2-diacyl-sn-glycerol 3-phosphate) by esterifying an acyl-group to the sn-2 position of the glycerol backbone. PA is then transferred to the inner mitochondrial membrane to continue cardiolipin synthesis. Fourth, magnesium-dependent phosphatidate cytidylyltransferase catalyzes the conversion of PA into CDP-diacylglycerol. Fifth, CDP-diacylglycerol--glycerol-3-phosphate 3-phosphatidyltransferase synthesizes phosphatidylglycerophosphate (PGP). Sixth, phosphatidylglycerophosphatase and protein-tyrosine phosphatase dephosphorylates PGP to form phosphatidylglycerol (PG). Last, cardiolipin synthase catalyzes the synthesis of cardiolipin by transferring a phosphatidyl group from a second CDP-diacylglycerol to PG. It requires a divalent metal cation cofactor.

## References
PMID 16678169, PMID 21173190, PMID 22409430, PMID 16460752